One subsystem of 1950496.0 (lanl/friendlyNets), a genome-scale metabolic model of Bacteroidales bacterium UBA3672: 14 reactions and 26 genes.
The model file names no subsystems; reactions are grouped by the subsystem or pathway that their identifiers have in BiGG, VMH, KEGG or MetaCyc, so a group may be only a fragment of its pathway.

reaction | equation | compartment | EC | gene rule | PMID
ATP:oxaloacetate carboxy-lyase (transphosphorylating;phosphoenolpyruvate-forming) | Oxaloacetate + ATP -> CO2 + Phosphoenolpyruvate + ADP | cytosol | 4.1.1.49 | MDA3822861.1 | -
2-phospho-D-glycerate hydro-lyase (phosphoenolpyruvate-forming) | 2-Phospho-D-glycerate <-> H2O + Phosphoenolpyruvate | cytosol | 4.2.1.11 | MDA3821016.1 | -
GTP:oxaloacetate carboxy-lyase (adding GTP;phosphoenolpyruvate-forming) | Oxaloacetate + GTP -> CO2 + GDP + Phosphoenolpyruvate | cytosol | 4.1.1.32 | MDA3821823.1 | -
(S)-Lactate:NAD+ oxidoreductase | NAD + L-Lactate <-> NADH + Pyruvate + H+ | cytosol | 1.1.1.27 | MDA3822719.1 | -
ATP:pyruvate 2-O-phosphotransferase | ATP + Pyruvate -> ADP + Phosphoenolpyruvate + H+ | cytosol | 2.7.1.40 | MDA3821695.1 | -
pyruvate:thiamin diphosphate acetaldehydetransferase (decarboxylating) | Pyruvate + TPP + H+ -> 2-Hydroxyethyl-ThPP + CO2 | cytosol | 1.2.4.1, 2.2.1.6, 4.1.1.1 | MDA3824012.1 and (MDA3821356.1 or MDA3821849.1 or MDA3824011.1) | -
pyruvate:ferredoxin 2-oxidoreductase (CoA-acetylating) | CoA + Pyruvate + 2 Oxidizedferredoxin -> CO2 + Acetyl-CoA + H+ + 2 Reducedferredoxin | cytosol | 1.2.7.-, 1.2.7.1 | MDA3822328.1 or MDA3822326.1 or MDA3822325.1 | -
2-Phospho-D-glycerate 2,3-phosphomutase | 2-Phospho-D-glycerate <-> 3-Phosphoglycerate | cytosol | 5.4.2.1, 5.4.2.11, 5.4.2.12 | MDA3824223.1 or MDA3821491.1 | -
ATP:3-phospho-D-glycerate 1-phosphotransferase | 3-Phosphoglycerate + ATP <-> 1,3-Bisphospho-D-glycerate + ADP | cytosol | 2.7.2.3 | MDA3822579.1 | -
Ethanol:NAD+ oxidoreductase | Ethanol + NAD <-> NADH + H+ + Acetaldehyde | cytosol | 1.1.1.1, 1.1.1.71 | MDA3821900.1 or MDA3821302.1 or MDA3823332.1 or MDA3824282.1 | -
Acetaldehyde:NAD+ oxidoreductase | H2O + NAD + Acetaldehyde -> NADH + Acetate + 2 H+ | cytosol | 1.2.1.3, 1.2.1.5 | MDA3824290.1 | -
Acetate:CoA ligase (ADP-forming) | Acetate + ATP + CoA -> ADP + Phosphate + Acetyl-CoA | cytosol | 6.2.1.13 | MDA3823633.1 or MDA3822286.1 | -
Acetaldehyde:NADP+ oxidoreductase | H2O + NADP + Acetaldehyde <-> NADPH + Acetate + 2 H+ | cytosol | 1.2.1.3, 1.2.1.4, 1.2.1.5 | MDA3821123.1 | -
D-glucose 1-epimerase | D-Glucose <-> beta-D-Glucose | cytosol | 5.1.3.3 | MDA3821354.1 or MDA3821352.1 or MDA3823710.1 | -

Subsystem: Glycolysis / Gluconeogenesis